One subsystem of AGORA2 Escherichia coli LCT EC52, a genome-scale metabolic model of Escherichia coli LCT EC52, version 2.01: 9 reactions and 11 genes.

1. Ferrochelatase, Cytosol
   Fe2+ + Protoporphyrin => 2 H+ + Protoheme  (cytosol)
   Genes: D833_RS0114205

2. Heme O synthase, EC 2.5.1.-
   Farnesyl diphosphate + H2O + Protoheme => Heme O + Diphosphate  (cytosol)
   Genes: D833_RS0113970

3. glutamate-1-semialdehyde aminotransferase, EC 5.4.3.8
   L-Glutamate 1-semialdehyde <=> 5-Amino-4-oxopentanoate  (cytosol)
   Genes: D833_RS0122900

4. Porphobilinogen Synthase, EC 4.2.1.24
   2 5-Amino-4-oxopentanoate => 2 H2O + H+ + Porphobilinogen  (cytosol)
   Genes: D833_RS0113700

5. Hydroxymethylbilane Synthase, EC 2.5.1.61, 4.3.1.8
   H2O + 4 Porphobilinogen => Hydroxymethylbilane + 4 Ammonium  (cytosol)
   Genes: D833_RS0109950

6. Uroporphyrinogen-Iii Synthase, EC 4.2.1.75
   Hydroxymethylbilane => H2O + Uroporphyrinogen III  (cytosol)
   Genes: (WP_000026030.1 or D833_RS0109945) or (WP_001275885.1 or D833_RS0113595)

7. Uroporphyrinogen Decarboxylase (Uroporphyrinogen Iii), EC 4.1.1.37
   4 H+ + Uroporphyrinogen III => 4 CO2 + Coproporphyrinogen III  (cytosol)
   Genes: D833_RS0111030

8. Coproporphyrinogen Oxidase (O2 Required), EC 1.3.3.3
   Coproporphyrinogen III + 2 H+ + O2 => 2 CO2 + 2 H2O + Protoporphyrinogen IX  (cytosol)
   Genes: D833_RS0102710

9. uroporphyrinogen decarboxylase (uroporphyrinogen I), EC 4.1.1.37
   UroporphyrinogenI + 4 H+ => 4 CO2 + Coproporphyrinogen I  (cytosol)
   Genes: D833_RS0111030

Genes: D833_RS0102710, D833_RS0114205, D833_RS0122900, D833_RS0113970, D833_RS0109950, D833_RS0113700, WP_000026030.1, D833_RS0109945, WP_001275885.1, D833_RS0113595, D833_RS0111030

Subsystem: Heme synthesis